Starch and sucrose metabolism in an organism or community that the file does not name
Subsystem of iPP668 (opencobra/m_model_collection), a genome-scale metabolic model of an organism or community that the file does not name. It holds 3 reactions.
The model file names no subsystems; reactions are grouped by the subsystem or pathway that their identifiers have in BiGG, VMH, KEGG or MetaCyc, so a group may be only a fragment of its pathway.

1. Endo 1 3 beta glucan glucohydrase (13BGH)
   h2o + 13BDglcn -> glc-D  (cytoplasm)

2. Exo 1 3 beta glucan glucohydrase (13BGHe)
   13BDglcn + h2o -> glc-D  (extracellular)

3. Alpha,alpha-trehalase (TREHe), EC 3.2.1.28
   tre + h2o -> 2 glc-D  (extracellular)